# De Novo Triacylglycerol Biosynthesis TG(21:0/i-12:0/13:0) (SMP0160929)

Organism: Bos taurus
Category: Metabolite Pathway / Metabolic
Propagated by homology from SMP0035665

## Summary
A triglyceride (TG, triacylglycerol, TAG, or triacylglyceride) is an ester derived from glycerol and three fatty acids. Triglycerides are the main constituents of body fat in humans and other animals, as well as vegetable fat. They are also present in the blood to enable the bidirectional transference of adipose fat and blood glucose from the liver, and are a major component of human skin oils. (Wikipedia) De novo biosynthesis of triglycerides is also known as the phosphatidic acid pathway, and it is mainly associated with the liver and adipose tissue. All membrane-localized enzymes are coloured dark green in the image. First, dihydroxyacetone phosphate (or glycerone phosphate) from glycolysis is used by the cytosolic enzyme glycerol-3-phosphate dehydrogenase [NAD(+)] to synthesize sn-glycerol 3-phosphate. Second, the mitochondrial outer membrane enzyme glycerol-3-phosphate acyltransferase esterifies an acyl-group to the sn-1 position of sn-glycerol 3-phosphate to form 1-acyl-sn-glycerol 3-phosphate (lysophosphatidic acid or LPA). The next three steps are localized to the endoplasmic reticulum membrane. The enzyme 1-acyl-sn-glycerol-3-phosphate acyltransferase converts LPA into phosphatidic acid (1,2-diacyl-sn-glycerol 3-phosphate) by esterifying an acyl-group to the sn-2 position of the glycerol backbone. Next, magnesium-dependent phosphatidate phosphatase catalyzes the conversion of phosphatidic acid into diacylglycerol. Last, the enzyme diacylglycerol O-acyltransferase synthesizes triacylglycerol from diacylglycerol and a fatty acyl-CoA.

## Reactions among these elements
1. Dihydroxyacetone phosphate + NADH => Glycerol 3-phosphate + NAD; enzyme: Glycerol-3-phosphate dehydrogenase [NAD(+)], cytoplasmic (GPD1)
2. Heneicosanoyl-CoA + Glycerol 3-phosphate => Coenzyme A + LysoPA(21:0/0:0); enzyme: Glycerol-3-phosphate acyltransferase (GNPAT)
3. LysoPA(21:0/0:0) + Isododecanoyl-CoA => Coenzyme A + PA(21:0/i-12:0); enzyme: 1-Acyl-sn-glycerol-3-phosphate acyltransferase (AGPAT1)
4. PA(21:0/i-12:0) + Water => DG(21:0/i-12:0/0:0) + Phosphate; enzyme: Phosphatidate phosphatase
5. DG(21:0/i-12:0/0:0) + Tridecanoyl-CoA => TG(21:0/i-12:0/13:0) + Coenzyme A; enzyme: Diacylglycerol O-acyltransferase

## Proteins
Glycerol-3-phosphate dehydrogenase [NAD(+)], cytoplasmic (GPD1, Q5EA88)

## Metabolites
Coenzyme A; DG(21:0/i-12:0/0:0); Dihydroxyacetone phosphate; Glycerol 3-phosphate; Heneicosanoyl-CoA; Hydrogen Ion; Isododecanoyl-CoA; LysoPA(21:0/0:0); NAD; NADH; PA(21:0/i-12:0); Phosphate; TG(21:0/i-12:0/13:0); Tridecanoyl-CoA; Water

## References
PMID 16305752, PMID 16276094, PMID 11860120, PMID 19393038, PMID 11827942, PMID 12077321